One subsystem of AGORA2 Enterococcus faecalis RMC5, a genome-scale metabolic model of Enterococcus faecalis RMC5, version 2.01: 4 reactions and 1 gene.

1. Glycochenodeoxycholate hydrolysis by bile salt hydrolase (EC 3.5.1.24)
   glycochenodeoxycholate + H2O -> chenodeoxycholate + Glycine + H+  (extracellular space)
   Genes: 1169289.3.2754.peg

2. Glycocholate hydrolysis by bile salt hydrolase (EC 3.5.1.24)
   glycocholate + H2O -> Cholate + Glycine + H+  (extracellular space)
   Genes: 1169289.3.2754.peg

3. Taurochenodeoxycholate hydrolysis by bile salt hydrolase (EC 3.5.1.24, EC 3.5.1.74)
   H2O + taurochenodeoxycholate -> chenodeoxycholate + H+ + Taurine  (extracellular space)
   Genes: 1169289.3.2754.peg

4. Taurocholate hydrolysis by bile salt hydrolase (EC 3.5.1.24)
   H2O + taurocholate -> Cholate + H+ + Taurine  (extracellular space)
   Genes: 1169289.3.2754.peg

Subsystem: Bile acid metabolism